A KEGG organism pathway
Organism: Corynebacterium ulcerans 210932 (Prokaryotes > Bacteria > Actinomycetota > Corynebacterium)
Derived from the reference map by orthology, which does not show that the pathway is active here.

Interactions and regulation (reference wiring, genes placed by orthology):
- Key: -> activation, -| inhibition, => induced expression, =| repressed expression, --- binding, -+- dissociation, ..> indirect effect, -/- lost interaction, ... state change.
- nifS -> sseB/cysA/sseA1
- nifS -> thiF

Genes:
- nifS (Cul210932_0953): Cysteine desulfurase [K04487; EC 2.8.1.7]
- sseB (Cul210932_2074): Thiosulfate sulfurtransferase [K01011; EC 2.8.1.1, 2.8.1.2]
- cysA (Cul210932_0553): Sulfurtransferase [K01011; EC 2.8.1.1, 2.8.1.2]
- sseA1 (Cul210932_0065): Thiosulfate sulfurtransferase [K01011; EC 2.8.1.1, 2.8.1.2]
- mnmA (Cul210932_0955): tRNA-specific 2-thiouridylase [K00566; EC 2.8.1.13]
- thiF (Cul210932_1502): Thiamine biosynthesis protein ThiF [K21147; EC 2.7.7.80, 2.7.7.-, 2.8.1.11, 2.8.1.-]
- thiS (Cul210932_1500): Thiamine biosynthesis protein ThiS [K03154]

Name of this pathway: Sulfur relay system - Corynebacterium ulcerans 210932
KEGG pathway cun04122
Class: Genetic Information Processing > Folding, sorting and degradation
